Redox Metabolism in an organism or community that the file does not name
Subsystem of SRR9222464.asm1 (Gibbons-Lab/2021_microbiome_course_data), a genome-scale metabolic model of an organism or community that the file does not name. It holds 4 reactions and 4 genes.
The model file names no subsystems; reactions are grouped by the subsystem or pathway that their identifiers have in BiGG, VMH, KEGG or MetaCyc, so a group may be only a fragment of its pathway.

reaction | equation | compartment | EC | gene rule | PMID
Aldehyde dehydrogenase  formaldehyde  NAD | Formaldehyde + H2O + NAD+ => Formate + 2 H+ + NADH | cytosol | 1.2.1.46 | k141_167_20 | -
Nitronate Monooxygenase | Ethanolamine + Reduced FMN + O2 => Acetaldehyde + FMN C17H19N4O9P + Nitrite + 6 H+ | cytosol | - | k141_168_55 | -
CMCBTFL | Carboxymycobactin T (R=8 carbon, final carbon is carboxyl group) [cytosol] + Iron (Fe3+) [extracellular space] => Iron(III) chelated carboxymycobactin T (R=8 carbon, final carbon is carboxyl group) [cytosol] | several | - | k141_126_29 and k141_168_66 | -
CMCBTFU | Iron(III) chelated carboxymycobactin T (R=8 carbon, final carbon is carboxyl group) => Carboxymycobactin T (R=8 carbon, final carbon is carboxyl group) + Iron (Fe3+) + H+ | cytosol | - | k141_126_29 and k141_168_66 | -